One subsystem of Path2Models BMID000000140828, a genome-scale metabolic model of Erwinia amylovora (strain CFBP1430): 20 reactions and 31 genes.
The model assigns no subsystems; reactions are grouped by the KEGG pathway of their KEGG reaction, so a group may be only a fragment of its pathway. Arrows are two-way because the pipeline did not curate directions.

1. Butanoyl-CoA:oxygen 2-oxidoreductase, EC 1.3.3.6, 1.3.8.1, 1.3.8.7, 1.3.99.-, 1.3.99.2, 1.3.99.3
   H(+) + crotonoyl-CoA(4-) + FADH2 <-> H(+) + butanoyl-CoA + FAD  (intracellular)
   Genes: EAMY_0878

2. butanal:NAD+ oxidoreductase (CoA-acylating), EC 1.2.1.10, 1.2.1.57
   H(+) + NADH(2-) + butanoyl-CoA <-> butanal + CoA + NAD(+)  (intracellular)
   Genes: EAMY_1942

3. R03545, EC 1.1.1.-
   H(+) + butanal + NADPH <-> butan-1-ol + NADP(+)  (intracellular)

4. Succinate-semialdehyde:NADP+ oxidoreductase, EC 1.2.1.16, 1.2.1.79
   2 H(+) + succinate(2-) + NADPH <-> 4-oxobutanoate + H2O + NADP(+)  (intracellular)
   Genes: EAMY_1404 or MetaCyc_GCM3_1457_MONOMER or MetaCyc_GCM3_1765_MONOMER

5. (S)-3-Hydroxybutanoyl-CoA:NADP+ oxidoreductase, EC 1.1.1.157, 1.1.1.35
   H(+) + acetoacetyl-CoA(4-) + NADPH <-> (S)-3-hydroxybutanoyl-CoA(4-) + NADP(+)  (intracellular)
   Genes: EAMY_0223 or EAMY_2433

6. (S)-3-Hydroxybutanoyl-CoA:NAD+ oxidoreductase, EC 1.1.1.157, 1.1.1.211, 1.1.1.35
   H(+) + NADH(2-) + acetoacetyl-CoA(4-) <-> (S)-3-hydroxybutanoyl-CoA(4-) + NAD(+)  (intracellular)
   Genes: EAMY_0223 or EAMY_2433

7. (S)-3-Hydroxybutanoyl-CoA hydro-lyase, EC 4.2.1.-, 4.2.1.116, 4.2.1.17, 4.2.1.55
   H2O + crotonoyl-CoA(4-) <-> (S)-3-hydroxybutanoyl-CoA(4-)  (intracellular)
   Genes: EAMY_0223 or EAMY_2433

8. (S)-3-Hydroxybutanoyl-CoA 3-epimerase, EC 5.1.2.3
   (R)-3-hydroxybutanoyl-CoA(4-) <-> (S)-3-hydroxybutanoyl-CoA(4-)  (intracellular)
   Genes: EAMY_0223 or EAMY_2433

9. Succinate-semialdehyde:NAD+ oxidoreductase, EC 1.2.1.16, 1.2.1.24
   2 H(+) + NADH(2-) + succinate(2-) <-> 4-oxobutanoate + H2O + NAD(+)  (intracellular)
   Genes: EAMY_1404 or MetaCyc_GCM3_1765_MONOMER

10. Butanoyl-CoA:(acceptor) 2,3-oxidoreductase, EC 1.3.1.44, 1.3.8.1, 1.3.99.2
   H(+) + NADH(2-) + crotonoyl-CoA(4-) <-> butanoyl-CoA + NAD(+)  (intracellular)
   Genes: EAMY_0878

11. butanal:NADP+ oxidoreductase (CoA-acylating), EC 1.2.1.10, 1.2.1.57
   H(+) + butanoyl-CoA + NADPH <-> butanal + CoA + NADP(+)  (intracellular)

12. 4-aminobutanoate:2-oxoglutarate aminotransferase, EC 2.6.1.19
   4-oxobutanoate + L-glutamate <-> 4-aminobutanoate + 2-oxoglutarate  (intracellular)
   Genes: EAMY_2391 or MetaCyc_GCM3_2445_MONOMER

13. 4-aminobutyrate transaminase (pyruvate dependent), EC 2.6.1.-, 2.6.1.96
   4-oxobutanoate + L-alanine zwitterion <-> 4-aminobutanoate + pyruvate  (intracellular)
   Genes: EAMY_2391

14. L-glutamate 1-carboxy-lyase (4-aminobutanoate-forming), EC 4.1.1.15, 4.1.1.19
   H(+) + L-glutamate <-> CO(2) + 4-aminobutanoate  (intracellular)
   Genes: MetaCyc_GCM3_2857_MONOMER

15. pyruvate:pyruvate acetaldehydetransferase (decarboxylating), EC 2.2.1.6, 4.1.3.18
   H(+) + 2 pyruvate <-> CO(2) + 2-acetyllactate  (intracellular)
   Genes: EAMY_0014 or EAMY_0158 or EAMY_0159 or EAMY_2903 or EAMY_2904 or MetaCyc_GCM3_14_MONOMER or MetaCyc_GCM3_165_MONOMER or MetaCyc_GCM3_166_MONOMER or MetaCyc_GCM3_2966_MONOMER or MetaCyc_GCM3_2967_MONOMER

16. 2-Acetolactate carboxy-lyase, EC 4.1.1.5
   H(+) + 2-acetyllactate <-> CO(2) + (R)-acetoin  (intracellular)
   Genes: EAMY_0013 or MetaCyc_GCM3_13_MONOMER

17. pyruvate:ferredoxin 2-oxidoreductase (CoA-acetylating), EC 1.2.7.-, 1.2.7.1
   H(+) + CO(2) + reduced ferredoxin + acetyl-CoA(4-) <-> CoA + oxidized ferredoxin + pyruvate  (intracellular)
   Genes: EAMY_2835 or EAMY_2836 or EAMY_2837

18. Acetyl-CoA:formate C-acetyltransferase, EC 1.97.1.4, 2.3.1.54
   CoA + pyruvate <-> acetyl-CoA(4-) + formate  (intracellular)
   Genes: EAMY_2835 or EAMY_2836 or EAMY_2837

19. Acetyl-CoA:acetyl-CoA C-acetyltransferase, EC 2.3.1.16, 2.3.1.9
   CoA + acetoacetyl-CoA(4-) <-> 2 acetyl-CoA(4-)  (intracellular)
   Genes: EAMY_2827

20. Succinate:ubiquinone oxidoreductase, EC 1.3.5.1
   succinate(2-) + Ubiquinone <-> Ubiquinol + fumarate(2-)  (intracellular)
   Genes: EAMY_1164 or EAMY_1165 or EAMY_1166 or EAMY_1167 or EAMY_1562

Genes: EAMY_0878, EAMY_0223, EAMY_2433, EAMY_2827, EAMY_1404, MetaCyc_GCM3_1765_MONOMER, MetaCyc_GCM3_1457_MONOMER, EAMY_2391, MetaCyc_GCM3_2445_MONOMER, EAMY_0014, EAMY_0158, EAMY_0159, EAMY_2903, EAMY_2904, MetaCyc_GCM3_14_MONOMER, MetaCyc_GCM3_165_MONOMER, MetaCyc_GCM3_166_MONOMER, MetaCyc_GCM3_2966_MONOMER, MetaCyc_GCM3_2967_MONOMER, EAMY_1942, EAMY_0013, MetaCyc_GCM3_13_MONOMER, EAMY_2835, EAMY_2836, EAMY_2837, EAMY_1164, EAMY_1165, EAMY_1166, EAMY_1167, EAMY_1562, MetaCyc_GCM3_2857_MONOMER

Subsystem: Butanoate metabolism